Context-specific HBEC model from Recon3D via FASTCORE (MSBIDynamics/HMPV-Host-VBOF): Oxidative Phosphorylation (part 2 of 2)
Organism: Homo sapiens
5 reactions and 43 genes.
The model file names no subsystems; reactions are grouped by the subsystem or pathway that their identifiers have in BiGG, VMH, KEGG or MetaCyc, so a group may be only a fragment of its pathway.

(continued) and ATP5MF and ATP5ME and ATP5PB) or (ATP5MG and NSF and ATP5MC1 and ATP5MF and ATP5PD and ATP5PF and ATP5ME and ATP5PB) or (ATP5MG and NSF and ATP5PD and ATP5PF and ATP5MC2 and ATP5PB and ATP5MF and ATP5ME) or (NSF and ATP5MF and ATP5PB and ATP5PD and ATP5PF and ATP5ME and ATP5MC3 and ATP5MG) or (ATP5MG and ATP5MC2 and NSF and ATP5PD and ATP5MF and ATP5PB and ATP5PF and ATP5ME) or (NSF and ATP5MF and ATP5PB and ATP5PD and ATP5ME and ATP5MC3 and ATP5MG and ATP5PF) or (ATP5MC2 and NSF and ATP5PB and ATP5PD and ATP5ME and ATP5MG and ATP5MF and ATP5PF) or (ATP5MC3 and NSF and ATP5MF and ATP5PB and ATP5PD and ATP5ME and ATP5MG and ATP5PF) or (NSF and ATP5PD and ATP5PF and ATP5ME and ATP5MC3 and ATP5PB and ATP5MG and ATP5MF) or (NSF and ATP5PB and ATP5PF and ATP5PD and ATP5ME and ATP5MC3 and ATP5MG and ATP5MF) or (ATP5MG and NSF and ATP5PD and ATP5MF and ATP5PB and ATP5PF and ATP5MC1 and ATP5ME) or (NSF and ATP5MF and ATP5PB and ATP5PD and ATP5MC1 and ATP5ME and ATP5MG and ATP5PF) or (NSF and ATP5MF and ATP5PB and ATP5PD and ATP5ME and ATP5MG and ATP5PF and ATP5MC3) or (ATP5MG and NSF and ATP5PD and ATP5PF and ATP5MC2 and ATP5MF and ATP5ME and ATP5PB) or (ATP5MG and NSF and ATP5MC1 and ATP5MF and ATP5PB and ATP5PD and ATP5PF and ATP5ME) or (ATP5MG and ATP5MC2 and NSF and ATP5PD and ATP5PF and ATP5MF and ATP5ME and ATP5PB) or (NSF and ATP5PB and ATP5PD and ATP5PF and ATP5ME and ATP5MG and ATP5MC2 and ATP5MF) or (ATP5MG and NSF and ATP5PD and ATP5MF and ATP5PF and ATP5MC2 and ATP5PB and ATP5ME) or (ATP5MC3 and NSF and ATP5PD and ATP5ME and ATP5PB and ATP5MG and ATP5MF and ATP5PF) or (ATP5MG and ATP5MC2 and NSF and ATP5PD and ATP5MF and ATP5PF and ATP5PB and ATP5ME) or (NSF and ATP5PB and ATP5PD and ATP5ME and ATP5MG and ATP5MF and ATP5MC3 and ATP5PF) or (ATP5MC2 and NSF and ATP5PB and ATP5PD and ATP5PF and ATP5ME and ATP5MG and ATP5MF) or (ATP5MG and NSF and ATP5PD and ATP5MF and ATP5PF and ATP5MC3 and ATP5ME and ATP5PB) or (NSF and ATP5PB and ATP5PD and ATP5ME and ATP5MG and ATP5PF and ATP5MC3 and ATP5MF) or (ATP5MG and NSF and ATP5PD and ATP5MF and ATP5PB and ATP5PF and ATP5ME and ATP5MC3) or (ATP5MG and NSF and ATP5PD and ATP5MF and ATP5PB and ATP5PF and ATP5ME and ATP5MC3) or (ATP5MC3 and NSF and ATP5PB and ATP5PD and ATP5ME and ATP5MG and ATP5PF and ATP5MF) or (ATP5MC3 and ATP5MG and NSF and ATP5PD and ATP5MF and ATP5PB and ATP5PF and ATP5ME) or (NSF and ATP5PB and ATP5PD and ATP5MC1 and ATP5ME and ATP5MG and ATP5MF and ATP5PF) or (ATP5MG and NSF and ATP5PD and ATP5MF and ATP5MC3 and ATP5PF and ATP5ME and ATP5PB) or (NSF and ATP5PD and ATP5PF and ATP5ME and ATP5MC3 and ATP5PB and ATP5MG and ATP5MF) or (ATP5MG and NSF and ATP5PD and ATP5MF and ATP5PB and ATP5MC3 and ATP5PF and ATP5ME) or (ATP5MG and NSF and ATP5PD and ATP5PF and ATP5MF and ATP5ME and ATP5MC3 and ATP5PB) or (NSF and ATP5PB and ATP5PD and ATP5ME and ATP5MC3 and ATP5MG and ATP5MF and ATP5PF) or (ATP5MG and ATP5MC2 and NSF and ATP5PD and ATP5PB and ATP5PF and ATP5MF and ATP5ME) or (NSF and ATP5PF and ATP5PB and ATP5PD and ATP5MC1 and ATP5ME and ATP5MG and ATP5MF) or (ATP5MC3 and NSF and ATP5PD and ATP5PF and ATP5ME and ATP5PB and ATP5MG and ATP5MF) or (ATP5MG and ATP5MC2 and NSF and ATP5PD and ATP5MF and ATP5PF and ATP5ME and ATP5PB) or (ATP5MG and NSF and ATP5PD and ATP5PB and ATP5MF and ATP5MC3 and ATP5PF and ATP5ME) or (ATP5MG and NSF and ATP5PD and ATP5MF and ATP5PB and ATP5PF and ATP5MC3 and ATP5ME) or (NSF and ATP5PB and ATP5PD and ATP5PF and ATP5ME and ATP5MG and ATP5MC2 and ATP5MF) or (ATP5MG and NSF and ATP5PD and ATP5PB and ATP5MF and ATP5MC2 and ATP5PF and ATP5ME) or (ATP5MC3 and ATP5MG and NSF and ATP5PD and ATP5MF and ATP5PF and ATP5ME and ATP5PB) or (NSF and ATP5MF and ATP5PD and ATP5ME and ATP5PB and ATP5MG and ATP5MC2 and ATP5PF) or (NSF and ATP5PB and ATP5PD and ATP5PF and ATP5MC1 and ATP5ME and ATP5MG and ATP5MF) or (ATP5MC2 and NSF and ATP5MF and ATP5PB and ATP5PD and ATP5ME and ATP5MG and ATP5PF) or (ATP5MC3 and ATP5MG and NSF and ATP5PD and ATP5PB and ATP5PF and ATP5MF and ATP5ME) or (ATP5MC3 and ATP5MG and NSF and ATP5PD and ATP5MF and ATP5PF and ATP5ME and ATP5PB) or (ATP5MG and NSF and ATP5PD and ATP5PB and ATP5MF and ATP5MC1 and ATP5PF and ATP5ME) or (ATP5MG and NSF and ATP5PD and ATP5MF and ATP5MC2 and ATP5PB and ATP5PF and ATP5ME) or (ATP5MG and NSF and ATP5MC1 and ATP5PD and ATP5PB and ATP5MF and ATP5PF and ATP5ME) or (ATP5MC3 and ATP5MG and NSF and ATP5PD and ATP5MF and ATP5PB and ATP5PF and ATP5ME) or (ATP5MG and NSF and ATP5MC1 and ATP5PD and ATP5MF and ATP5PB and ATP5PF and ATP5ME) or (ATP5MG and NSF and ATP5PD and ATP5MF and ATP5PB and ATP5PF and ATP5MC1 and ATP5ME) or (ATP5MG and NSF and ATP5PD and ATP5MF and ATP5PF and ATP5ME and ATP5MC3 and ATP5PB) or (ATP5MC2 and NSF and ATP5PB and ATP5PD and ATP5PF and ATP5ME and ATP5MG and ATP5MF) or (ATP5MG and NSF and ATP5MC1 and ATP5PD and ATP5PB and ATP5MF and ATP5PF and ATP5ME) or (NSF and ATP5MF and ATP5PB and ATP5PD and ATP5ME and ATP5MC3 and ATP5MG and ATP5PF) or (NSF and ATP5PB and ATP5PD and ATP5ME and ATP5MC3 and ATP5MG and ATP5PF and ATP5MF) or (ATP5MG and NSF and ATP5MC1 and ATP5PB and ATP5PD and ATP5PF and ATP5MF and ATP5ME) or (ATP5MC3 and ATP5MG and NSF and ATP5PD and ATP5PB and ATP5PF and ATP5MF and ATP5ME) or (ATP5MG and NSF and ATP5PD and ATP5MF and ATP5PF and ATP5MC1 and ATP5ME and ATP5PB) or (ATP5MG and NSF and ATP5MC1 and ATP5PB and ATP5MF and ATP5PD and ATP5PF and ATP5ME) or (ATP5MC3 and NSF and ATP5MF and ATP5PD and ATP5PF and ATP5ME and ATP5PB and ATP5MG) or (ATP5MG and NSF and ATP5PD and ATP5PB and ATP5PF and ATP5MF and ATP5MC3 and ATP5ME) or (ATP5MG and NSF and ATP5PD and ATP5MF and ATP5PF and ATP5MC1 and ATP5ME and ATP5PB) or (ATP5MG and NSF and ATP5PD and ATP5PB and ATP5MF and ATP5PF and ATP5ME and ATP5MC3) or (ATP5MG and NSF and ATP5PD and ATP5MF and ATP5MC2 and ATP5PF and ATP5ME and ATP5PB) or (NSF and ATP5PB and ATP5PD and ATP5ME and ATP5MG and ATP5MC2 and ATP5MF and ATP5PF) or (NSF and ATP5MF and ATP5PB and ATP5PD and ATP5PF and ATP5ME and ATP5MG and ATP5MC3) or (ATP5MG and NSF and ATP5PD and ATP5PB and ATP5MF and ATP5MC2 and ATP5PF and ATP5ME) or (ATP5MC2 and NSF and ATP5MF and ATP5PB and ATP5PD and ATP5PF and ATP5ME and ATP5MG) or (NSF and ATP5MF and ATP5PB and ATP5PD and ATP5MC1 and ATP5ME and ATP5MG and ATP5PF) or (NSF and ATP5MF and ATP5PF and ATP5PD and ATP5ME and ATP5PB and ATP5MG and ATP5MC2) or (ATP5MG and NSF and ATP5MC1 and ATP5PD and ATP5MF and ATP5PF and ATP5ME and ATP5PB) or (ATP5MG and NSF and ATP5MC1 and ATP5PD and ATP5PF and ATP5MF and ATP5ME and ATP5PB) or (ATP5MG and NSF and ATP5PD and ATP5PF and ATP5MF and ATP5MC1 and ATP5ME and ATP5PB) or (ATP5MG and NSF and ATP5PD and ATP5MF and ATP5MC1 and ATP5PF and ATP5ME and ATP5PB) or (ATP5MG and NSF and ATP5MC1 and ATP5PD and ATP5PF and ATP5MF and ATP5ME and ATP5PB) or (ATP5MC2 and NSF and ATP5PD and ATP5ME and ATP5PB and ATP5MG and ATP5PF and ATP5MF) or (ATP5MG and NSF and ATP5PD and ATP5MF and ATP5PB and ATP5MC1 and ATP5PF and ATP5ME) or (NSF and ATP5PD and ATP5ME and ATP5MC3 and ATP5PB and ATP5MG and ATP5MF and ATP5PF) or (ATP5MG and NSF and ATP5PD and ATP5MF and ATP5PB and ATP5PF and ATP5MC3 and ATP5ME) or (ATP5MG and ATP5MC2 and NSF and ATP5PD and ATP5PB and ATP5MF and ATP5PF and ATP5ME) or (ATP5MG and NSF and ATP5PD and ATP5PB and ATP5MF and ATP5PF and ATP5MC3 and ATP5ME) or (ATP5MG and NSF and ATP5PD and ATP5PF and ATP5MF and ATP5MC3 and ATP5ME and ATP5PB) or (ATP5MG and ATP5MC2 and NSF and ATP5PD and ATP5MF and ATP5PB and ATP5PF and ATP5ME) or (ATP5MC3 and NSF and ATP5MF and ATP5PB and ATP5PD and ATP5PF and ATP5ME and ATP5MG) or (ATP5MG and NSF and ATP5PD and ATP5PB and ATP5PF and ATP5MF and ATP5ME and ATP5MC3) or (ATP5MC3 and NSF and ATP5PB and ATP5PD and ATP5ME and ATP5MG and ATP5MF and ATP5PF) or (ATP5MC3 and ATP5MG and NSF and ATP5PD and ATP5MF and ATP5PB and ATP5PF and ATP5ME) or (ATP5MC2 and NSF and ATP5PD and ATP5ME and ATP5PB and ATP5MG and ATP5MF and ATP5PF) or (NSF and ATP5PB and ATP5PD and ATP5MC1 and ATP5ME and ATP5MG and ATP5PF and ATP5MF) or (NSF and ATP5MF and ATP5PD and ATP5ME and ATP5MC3 and ATP5PB and ATP5MG and ATP5PF) or (ATP5MG and NSF and ATP5PD and ATP5MC2 and ATP5MF and ATP5PF and ATP5ME and ATP5PB) or (NSF and ATP5PF and ATP5PB and ATP5PD and ATP5ME and ATP5MG and ATP5MC3 and ATP5MF) or (ATP5MG and NSF and ATP5PD and ATP5PB and ATP5PF and ATP5MC2 and ATP5MF and ATP5ME) or (ATP5MC3 and ATP5MG and NSF and ATP5PD and ATP5MF and ATP5PF and ATP5ME and ATP5PB) or (ATP5MG and NSF and ATP5MC1 and ATP5MF and ATP5PB and ATP5PD and ATP5PF and ATP5ME) or (ATP5MC3 and ATP5MG and NSF and ATP5PD and ATP5MF and ATP5PF and ATP5ME and ATP5PB) or (ATP5MC3 and NSF and ATP5MF and ATP5PD and ATP5ME and ATP5PB and ATP5MG and ATP5PF) or (ATP5MG and ATP5MC2 and NSF and ATP5PD and ATP5PB and ATP5MF and ATP5PF and ATP5ME) or (NSF and ATP5MF and ATP5PD and ATP5ME and ATP5MC3 and ATP5PB and ATP5MG and ATP5PF) or (NSF and ATP5MF and ATP5PD and ATP5MC1 and ATP5ME and ATP5PB and ATP5MG and ATP5PF) or (NSF and ATP5MF and ATP5PD and ATP5MC1 and ATP5ME and ATP5PB and ATP5MG and ATP5PF) or (NSF and ATP5PB and ATP5PD and ATP5ME and ATP5MG and ATP5MF and ATP5MC3 and ATP5PF) or (ATP5MG and NSF and ATP5PD and ATP5MF and ATP5PF and ATP5PB and ATP5ME and ATP5MC3) or (ATP5MG and NSF and ATP5PD and ATP5MF and ATP5PB and ATP5PF and ATP5ME and ATP5MC3) or (ATP5MG and NSF and ATP5PD and ATP5PB and ATP5MF and ATP5PF and ATP5ME and ATP5MC3) or (NSF and ATP5PB and ATP5PD and ATP5MC1 and ATP5ME and ATP5MG and ATP5MF and ATP5PF) or (ATP5MG and NSF and ATP5MC1 and ATP5PD and ATP5PB and ATP5PF and ATP5MF and ATP5ME) or (ATP5MC2 and NSF and ATP5MF and ATP5PD and ATP5ME and ATP5PB and ATP5MG and ATP5PF) or (NSF and ATP5PB and ATP5PD and ATP5ME and ATP5MC3 and ATP5MG and ATP5MF and ATP5PF) or (ATP5MG and NSF and ATP5PD and ATP5PF and ATP5MF and ATP5PB and ATP5MC1 and ATP5ME) or (NSF and ATP5PB and ATP5PD and ATP5PF and ATP5ME and ATP5MC3 and ATP5MG and ATP5MF) or (NSF and ATP5PD and ATP5ME and ATP5PB and ATP5MG and ATP5MC2 and ATP5MF and ATP5PF) or (NSF and ATP5MF and ATP5PB and ATP5PD and ATP5ME and ATP5MG and ATP5PF and ATP5MC3) or (ATP5MG and ATP5MC2 and NSF and ATP5PD and ATP5MF and ATP5PF and ATP5ME and ATP5PB) or (ATP5MG and NSF and ATP5PD and ATP5PF and ATP5MF and ATP5MC2 and ATP5ME and ATP5PB) or (NSF and ATP5PB and ATP5PD and ATP5MC1 and ATP5ME and ATP5MG and ATP5MF and ATP5PF) or (NSF and ATP5MF and ATP5PB and ATP5PD and ATP5PF and ATP5ME and ATP5MG and ATP5MC2) or (ATP5MG and NSF and ATP5PD and ATP5MF and ATP5PB and ATP5MC3 and ATP5PF and ATP5ME) or (ATP5MC3 and NSF and ATP5PD and ATP5PF and ATP5ME and ATP5PB and ATP5MG and ATP5MF) or (NSF and ATP5MF and ATP5PB and ATP5PD and ATP5PF and ATP5ME and ATP5MC3 and ATP5MG) or (NSF and ATP5MF and ATP5PD and ATP5ME and ATP5PB and ATP5MG and ATP5MC2 and ATP5PF) or (ATP5MG and NSF and ATP5MC1 and ATP5MF and ATP5PD and ATP5PF and ATP5ME and ATP5PB) or (ATP5MG and ATP5MC2 and NSF and ATP5PD and ATP5MF and ATP5PB and ATP5PF and ATP5ME) or (ATP5MG and NSF and ATP5PD and ATP5PB and ATP5MF and ATP5MC3 and ATP5PF and ATP5ME) or (ATP5MG and ATP5MC2 and NSF and ATP5PD and ATP5PB and ATP5PF and ATP5MF and ATP5ME) or (ATP5MC3 and NSF and ATP5PB and ATP5PD and ATP5ME and ATP5MG and ATP5MF and ATP5PF) or (ATP5MG and NSF and ATP5MC1 and ATP5PD and ATP5PB and ATP5MF and ATP5PF and ATP5ME) or (ATP5MG and NSF and ATP5MC1 and ATP5PD and ATP5MF and ATP5PB and ATP5PF and ATP5ME) or (ATP5MG and NSF and ATP5MC1 and ATP5PB and ATP5MF and ATP5PD and ATP5PF and ATP5ME) or (ATP5MG and NSF and ATP5PD and ATP5PB and ATP5MC2 and ATP5PF and ATP5MF and ATP5ME) or (NSF and ATP5PB and ATP5PF and ATP5PD and ATP5ME and ATP5MG and ATP5MC2 and ATP5MF) or (ATP5MC3 and ATP5MG and NSF and ATP5PD and ATP5MF and ATP5PF and ATP5ME and ATP5PB) or (ATP5MC3 and ATP5MG and NSF and ATP5PD and ATP5PB and ATP5MF and ATP5PF and ATP5ME) or (ATP5MG and NSF and ATP5PD and ATP5PF and ATP5PB and ATP5MF and ATP5ME and ATP5MC3) or (ATP5MC2 and NSF and ATP5PF and ATP5PB and ATP5PD and ATP5ME and ATP5MG and ATP5MF) or (NSF and ATP5MF and ATP5PD and ATP5MC1 and ATP5ME and ATP5PB and ATP5MG and ATP5PF) or (ATP5MG and NSF and ATP5MC1 and ATP5MF and ATP5PF and ATP5PB and ATP5PD and ATP5ME) or (NSF and ATP5PF and ATP5PB and ATP5PD and ATP5ME and ATP5MG and ATP5MC2 and ATP5MF) or (ATP5MG and NSF and ATP5MC1 and ATP5PD and ATP5MF and ATP5PF and ATP5ME and ATP5PB) or (ATP5MG and NSF and ATP5PD and ATP5PF and ATP5PB and ATP5MF and ATP5MC1 and ATP5ME) or (ATP5MG and NSF and ATP5MC1 and ATP5PD and ATP5MF and ATP5PB and ATP5PF and ATP5ME) or (ATP5MC3 and ATP5MG and NSF and ATP5PD and ATP5MF and ATP5PF and ATP5ME and ATP5PB) or (ATP5MC3 and ATP5MG and NSF and ATP5PD and ATP5PB and ATP5MF and ATP5PF and ATP5ME) or (ATP5MG and NSF and ATP5PD and ATP5PF and ATP5MF and ATP5MC3 and ATP5ME and ATP5PB) or (NSF and ATP5PB and ATP5PD and ATP5ME and ATP5MC3 and ATP5MG and ATP5MF and ATP5PF) or (ATP5MG and NSF and ATP5PD and ATP5MF and ATP5MC2 and ATP5PF and ATP5ME and ATP5PB) or (ATP5MG and NSF and ATP5MC1 and ATP5PD and ATP5MF and ATP5PB and ATP5PF and ATP5ME) or (ATP5MG and NSF and ATP5MC1 and ATP5PB and ATP5PD and ATP5MF and ATP5PF and ATP5ME) or (ATP5MG and NSF and ATP5PD and ATP5MF and ATP5PF and ATP5ME and ATP5MC3 and ATP5PB) or (ATP5MC3 and ATP5MG and NSF and ATP5PD and ATP5MF and ATP5PF and ATP5ME and ATP5PB) or (ATP5MC2 and NSF and ATP5MF and ATP5PB and ATP5PD and ATP5ME and ATP5MG and ATP5PF) or (NSF and ATP5PD and ATP5ME and ATP5PB and ATP5MG and ATP5MC2 and ATP5PF and ATP5MF) or (ATP5MG and NSF and ATP5PD and ATP5MF and ATP5PF and ATP5MC1 and ATP5ME and ATP5PB) or (ATP5MG and NSF and ATP5MC1 and ATP5PD and ATP5MF and ATP5PF and ATP5ME and ATP5PB) or (ATP5MG and NSF and ATP5PD and ATP5MF and ATP5PF and ATP5ME and ATP5MC3 and ATP5PB) or (ATP5MG and NSF and ATP5PD and ATP5MC2 and ATP5PB and ATP5MF and ATP5PF and ATP5ME) or (ATP5MC3 and NSF and ATP5PB and ATP5PF and ATP5PD and ATP5ME and ATP5MG and ATP5MF) or (ATP5MG and NSF and ATP5MC1 and ATP5PD and ATP5MF and ATP5PF and ATP5ME and ATP5PB) or (ATP5MC3 and NSF and ATP5PB and ATP5PD and ATP5PF and ATP5ME and ATP5MG and ATP5MF) or (ATP5MC2 and NSF and ATP5PD and ATP5ME and ATP5PB and ATP5MG and ATP5PF and ATP5MF) or (ATP5MG and NSF and ATP5PD and ATP5MF and ATP5PB and ATP5PF and ATP5ME and ATP5MC3) or (ATP5MG and NSF and ATP5PD and ATP5MF and ATP5MC2 and ATP5PF and ATP5ME and ATP5PB) or (ATP5MG and ATP5MC2 and NSF and ATP5PD and ATP5MF and ATP5PF and ATP5ME and ATP5PB) or (ATP5MG and NSF and ATP5PD and ATP5MF and ATP5PB and ATP5PF and ATP5MC1 and ATP5ME) or (NSF and ATP5PB and ATP5PD and ATP5PF and ATP5ME and ATP5MG and ATP5MF and ATP5MC3) or (ATP5MG and NSF and ATP5PD and ATP5PB and ATP5MF and ATP5PF and ATP5ME and ATP5MC3) or (ATP5MC2 and NSF and ATP5PF and ATP5PD and ATP5ME and ATP5PB and ATP5MG and ATP5MF) or (NSF and ATP5PB and ATP5PD and ATP5ME and ATP5MC3 and ATP5MG and ATP5PF and ATP5MF) or (ATP5MG and ATP5MC2 and NSF and ATP5PD and ATP5PB and ATP5MF and ATP5PF and ATP5ME) or (ATP5MG and ATP5MC2 and NSF and ATP5PD and ATP5MF and ATP5PB and ATP5PF and ATP5ME) or (ATP5MG and NSF and ATP5PD and ATP5PF and ATP5MF and ATP5MC1 and ATP5ME and ATP5PB) or (ATP5MG and NSF and ATP5MC1 and ATP5PD and ATP5MF and ATP5PF and ATP5ME and ATP5PB) or (ATP5MG and NSF and ATP5MC1 and ATP5MF and ATP5PB and ATP5PD and ATP5PF and ATP5ME) or (NSF and ATP5PB and ATP5PD and ATP5ME and ATP5MG and ATP5PF and ATP5MC3 and ATP5MF) or (ATP5MG and NSF and ATP5MC1 and ATP5PD and ATP5MF and ATP5PB and ATP5PF and ATP5ME) or (NSF and ATP5PD and ATP5ME and ATP5PB and ATP5MG and ATP5MC2 and ATP5PF and ATP5MF) or (ATP5MC3 and ATP5MG and NSF and ATP5PD and ATP5PF and ATP5PB and ATP5MF and ATP5ME) or (ATP5MG and NSF and ATP5MC1 and ATP5PB and ATP5MF and ATP5PD and ATP5PF and ATP5ME) or (NSF and ATP5PB and ATP5PD and ATP5PF and ATP5ME and ATP5MC3 and ATP5MG and ATP5MF) or (NSF and ATP5PF and ATP5PB and ATP5PD and ATP5MC1 and ATP5ME and ATP5MG and ATP5MF) or (ATP5MG and NSF and ATP5PD and ATP5MF and ATP5PB and ATP5PF and ATP5MC2 and ATP5ME) or (ATP5MG and NSF and ATP5PD and ATP5PF and ATP5MF and ATP5PB and ATP5MC3 and ATP5ME) or (ATP5MG and NSF and ATP5PD and ATP5MF and ATP5PB and ATP5PF and ATP5MC3 and ATP5ME) or (NSF and ATP5PD and ATP5PF and ATP5ME and ATP5PB and ATP5MG and ATP5MF and ATP5MC3) or (NSF and ATP5MF and ATP5PD and ATP5ME and ATP5PB and ATP5MG and ATP5MC2 and ATP5PF) or (NSF and ATP5MF and ATP5PF and ATP5PB and ATP5PD and ATP5ME and ATP5MG and ATP5MC3) or (NSF and ATP5PB and ATP5PD and ATP5ME and ATP5MG and ATP5MC2 and ATP5PF and ATP5MF) or (ATP5MC2 and NSF and ATP5MF and ATP5PB and ATP5PD and ATP5ME and ATP5MG and ATP5PF) or (ATP5MC3 and NSF and ATP5PB and ATP5PF and ATP5PD and ATP5ME and ATP5MG and ATP5MF) or (NSF and ATP5PB and ATP5PD and ATP5MC1 and ATP5ME and ATP5MG and ATP5MF and ATP5PF) or (ATP5MG and NSF and ATP5PD and ATP5PB and ATP5PF and ATP5MF and ATP5MC1 and ATP5ME) or (NSF and ATP5PB and ATP5PD and ATP5ME and ATP5MG and ATP5MC2 and ATP5MF and ATP5PF) or (NSF and ATP5MF and ATP5PB and ATP5PD and ATP5MC1 and ATP5ME and ATP5MG and ATP5PF) or (ATP5MG and NSF and ATP5PD and ATP5MF and ATP5PF and ATP5MC3 and ATP5ME and ATP5PB) or (NSF and ATP5PD and ATP5ME and ATP5PB and ATP5MG and ATP5MC2 and ATP5MF and ATP5PF) or (ATP5MG and NSF and ATP5PD and ATP5PB and ATP5PF and ATP5MF and ATP5MC1 and ATP5ME) or (ATP5MG and NSF and ATP5MC1 and ATP5MF and ATP5PB and ATP5PD and ATP5PF and ATP5ME) or (NSF and ATP5MF and ATP5PB and ATP5PD and ATP5ME and ATP5MG and ATP5PF and ATP5MC3) or (NSF and ATP5PB and ATP5PD and ATP5MC1 and ATP5ME and ATP5MG and ATP5MF and ATP5PF) or (ATP5MG and NSF and ATP5MC1 and ATP5MF and ATP5PF and ATP5PD and ATP5ME and ATP5PB) or (ATP5MG and NSF and ATP5PD and ATP5PB and ATP5MC2 and ATP5MF and ATP5PF and ATP5ME) or (NSF and ATP5PB and ATP5PD and ATP5PF and ATP5ME and ATP5MG and ATP5MF and ATP5MC3) or (ATP5MC2 and NSF and ATP5PF and ATP5PD and ATP5ME and ATP5PB and ATP5MG and ATP5MF) or (ATP5MG and NSF and ATP5MC1 and ATP5MF and ATP5PB and ATP5PD and ATP5PF and ATP5ME) or (NSF and ATP5PB and ATP5PD and ATP5ME and ATP5MC3 and ATP5MG and ATP5MF and ATP5PF) or (NSF and ATP5PB and ATP5PD and ATP5MC1 and ATP5ME and ATP5MG and ATP5PF and ATP5MF) or (ATP5MG and NSF and ATP5PD and ATP5MF and ATP5PF and ATP5ME and ATP5MC3 and ATP5PB) or (ATP5MG and NSF and ATP5PD and ATP5MC2 and ATP5MF and ATP5PF and ATP5ME and ATP5PB) or (ATP5MG and NSF and ATP5MC1 and ATP5PD and ATP5MF and ATP5PF and ATP5ME and ATP5PB) or (NSF and ATP5PB and ATP5PD and ATP5ME and ATP5MG and ATP5MC2 and ATP5MF and ATP5PF) or (NSF and ATP5MF and ATP5PF and ATP5PD and ATP5ME and ATP5MC3 and ATP5PB and ATP5MG) or (ATP5MC3 and NSF and ATP5PF and ATP5PB and ATP5PD and ATP5ME and ATP5MG and ATP5MF) or (NSF and ATP5PB and ATP5PD and ATP5ME and ATP5MG and ATP5PF and ATP5MC3 and ATP5MF) or (ATP5MC3 and NSF and ATP5PD and ATP5ME and ATP5PB and ATP5MG and ATP5PF and ATP5MF) or (ATP5MG and NSF and ATP5MC1 and ATP5PD and ATP5MF and ATP5PB and ATP5PF and ATP5ME) or (ATP5MG and ATP5MC2 and NSF and ATP5PD and ATP5PB and ATP5MF and ATP5PF and ATP5ME) or (ATP5MG and ATP5MC2 and NSF and ATP5PD and ATP5MF and ATP5PF and ATP5ME and ATP5PB) or (ATP5MC2 and NSF and ATP5PB and ATP5PD and ATP5ME and ATP5MG and ATP5PF and ATP5MF) or (NSF and ATP5MF and ATP5PF and ATP5PD and ATP5MC1 and ATP5ME and ATP5PB and ATP5MG) or (ATP5MG and NSF and ATP5PD and ATP5MF and ATP5PF and ATP5MC3 and ATP5ME and ATP5PB) or (ATP5MG and ATP5MC2 and NSF and ATP5PD and ATP5MF and ATP5PB and ATP5PF and ATP5ME) or (ATP5MG and ATP5MC2 and NSF and ATP5PD and ATP5PB and ATP5PF and ATP5MF and ATP5ME) or (ATP5MC3 and ATP5MG and NSF and ATP5PD and ATP5PB and ATP5MF and ATP5PF and ATP5ME) or (ATP5MC3 and NSF and ATP5MF and ATP5PB and ATP5PD and ATP5ME and ATP5MG and ATP5PF) or (NSF and ATP5PB and ATP5PD and ATP5ME and ATP5MC3 and ATP5MG and ATP5PF and ATP5MF) or (NSF and ATP5PF and ATP5PD and ATP5ME and ATP5PB and ATP5MG and ATP5MC3 and ATP5MF) or (ATP5MC2 and NSF and ATP5PD and ATP5PF and ATP5ME and ATP5PB and ATP5MG and ATP5MF) or (ATP5MG and NSF and ATP5PD and ATP5MF and ATP5PB and ATP5PF and ATP5MC3 and ATP5ME) or (NSF and ATP5MF and ATP5PB and ATP5PF and ATP5PD and ATP5ME and ATP5MG and ATP5MC3) or (NSF and ATP5PD and ATP5ME and ATP5PB and ATP5MG and ATP5PF and ATP5MC3 and ATP5MF) or (ATP5MG and NSF and ATP5PD and ATP5MF and ATP5PB and ATP5MC1 and ATP5PF and ATP5ME) or (ATP5MC2 and NSF and ATP5MF and ATP5PB and ATP5PD and ATP5ME and ATP5MG and ATP5PF) or (ATP5MG and NSF and ATP5PD and ATP5PB and ATP5MF and ATP5PF and ATP5ME and ATP5MC3) or (NSF and ATP5MF and ATP5PB and ATP5PD and ATP5ME and ATP5MG and ATP5MC2 and ATP5PF) or (NSF and ATP5PB and ATP5PD and ATP5ME and ATP5MG and ATP5MC3 and ATP5MF and ATP5PF) or (ATP5MG and NSF and ATP5PD and ATP5MF and ATP5MC2 and ATP5PB and ATP5PF and ATP5ME) or (ATP5MG and NSF and ATP5PD and ATP5PF and ATP5MF and ATP5MC1 and ATP5ME and ATP5PB) or (ATP5MG and NSF and ATP5MC1 and ATP5PD and ATP5PF and ATP5MF and ATP5PB and ATP5ME) or (NSF and ATP5MF and ATP5PD and ATP5PF and ATP5ME and ATP5MC3 and ATP5PB and ATP5MG) or (ATP5MG and NSF and ATP5MC1 and ATP5PD and ATP5MF and ATP5PB and ATP5PF and ATP5ME) or (ATP5MG and NSF and ATP5PD and ATP5MF and ATP5PB and ATP5PF and ATP5ME and ATP5MC3) or (NSF and ATP5PD and ATP5PF and ATP5ME and ATP5PB and ATP5MG and ATP5MC2 and ATP5MF) or (ATP5MC2 and NSF and ATP5MF and ATP5PD and ATP5ME and ATP5PB and ATP5MG and ATP5PF) or (ATP5MG and NSF and ATP5MC1 and ATP5MF and ATP5PB and ATP5PD and ATP5PF and ATP5ME) or (ATP5MC3 and NSF and ATP5PB and ATP5PD and ATP5ME and ATP5MG and ATP5PF and ATP5MF) or (ATP5MG and NSF and ATP5PD and ATP5PB and ATP5MF and ATP5PF and ATP5ME and ATP5MC3) or (ATP5MG and NSF and ATP5PD and ATP5MF and ATP5MC1 and ATP5PF and ATP5ME and ATP5PB) or (ATP5MG and ATP5MC2 and NSF and ATP5PD and ATP5MF and ATP5PB and ATP5PF and ATP5ME) or (ATP5MG and NSF and ATP5PD and ATP5MF and ATP5PF and ATP5ME and ATP5MC3 and ATP5PB) or (ATP5MC2 and NSF and ATP5PB and ATP5PD and ATP5ME and ATP5MG and ATP5MF and ATP5PF) or (ATP5MC3 and NSF and ATP5PB and ATP5PD and ATP5ME and ATP5MG and ATP5MF and ATP5PF) or (ATP5MC3 and NSF and ATP5MF and ATP5PD and ATP5ME and ATP5PB and ATP5MG and ATP5PF) or (ATP5MG and NSF and ATP5MC1 and ATP5PF and ATP5MF and ATP5PB and ATP5PD and ATP5ME) or (ATP5MG and NSF and ATP5MC1 and ATP5MF and ATP5PD and ATP5PF and ATP5ME and ATP5PB) or (NSF and ATP5MF and ATP5PF and ATP5PB and ATP5PD and ATP5ME and ATP5MC3 and ATP5MG) or (ATP5MG and NSF and ATP5MC1 and ATP5PD and ATP5PB and ATP5PF and ATP5MF and ATP5ME) or (NSF and ATP5PF and ATP5PB and ATP5PD and ATP5ME and ATP5MC3 and ATP5MG and ATP5MF) or (ATP5MG and NSF and ATP5PD and ATP5MC2 and ATP5PB and ATP5PF and ATP5MF and ATP5ME) or (ATP5MG and NSF and ATP5PD and ATP5MF and ATP5PB and ATP5PF and ATP5ME and ATP5MC3) or (ATP5MC3 and NSF and ATP5MF and ATP5PB and ATP5PD and ATP5PF and ATP5ME and ATP5MG) or (NSF and ATP5MF and ATP5PB and ATP5PF and ATP5PD and ATP5ME and ATP5MC3 and ATP5MG) or (ATP5MG and NSF and ATP5PD and ATP5MF and ATP5PB and ATP5PF and ATP5MC3 and ATP5ME) or (ATP5MC3 and ATP5MG and NSF and ATP5PD and ATP5PF and ATP5MF and ATP5ME and ATP5PB) or (ATP5MG and NSF and ATP5PD and ATP5PB and ATP5PF and ATP5MF and ATP5MC1 and ATP5ME) or (NSF and ATP5MF and ATP5PB and ATP5PD and ATP5ME and ATP5MG and ATP5PF and ATP5MC3) or (ATP5MG and NSF and ATP5MC1 and ATP5PD and ATP5PB and ATP5PF and ATP5MF and ATP5ME) or (NSF and ATP5PB and ATP5PD and ATP5PF and ATP5ME and ATP5MG and ATP5MC2 and ATP5MF) or (NSF and ATP5PD and ATP5PF and ATP5MC1 and ATP5ME and ATP5PB and ATP5MG and ATP5MF) or (NSF and ATP5PD and ATP5ME and ATP5PB and ATP5MG and ATP5MC2 and ATP5MF and ATP5PF) or (ATP5MC2 and NSF and ATP5PB and ATP5PD and ATP5ME and ATP5MG and ATP5MF and ATP5PF) or (ATP5MC3 and ATP5MG and NSF and ATP5PD and ATP5MF and ATP5PF and ATP5ME and ATP5PB) or (ATP5MG and NSF and ATP5MC1 and ATP5PB and ATP5PF and ATP5MF and ATP5PD and ATP5ME) or (ATP5MG and NSF and ATP5MC1 and ATP5PD and ATP5MF and ATP5PB and ATP5PF and ATP5ME) or (ATP5MG and NSF and ATP5PD and ATP5PB and ATP5PF and ATP5MF and ATP5MC3 and ATP5ME) or (NSF and ATP5PB and ATP5PD and ATP5ME and ATP5MG and ATP5MC2 and ATP5PF and ATP5MF) or (ATP5MG and NSF and ATP5PD and ATP5MF and ATP5MC2 and ATP5PF and ATP5ME and ATP5PB) or (NSF and ATP5MF and ATP5PB and ATP5PD and ATP5ME and ATP5MC3 and ATP5MG and ATP5PF) or (NSF and ATP5MF and ATP5PD and ATP5ME and ATP5MC3 and ATP5PB and ATP5MG and ATP5PF) or (NSF and ATP5MF and ATP5PF and ATP5PD and ATP5ME and ATP5PB and ATP5MG and ATP5MC3) or (ATP5MG and NSF and ATP5PD and ATP5PB and ATP5PF and ATP5MF and ATP5MC2 and ATP5ME) or (ATP5MC3 and NSF and ATP5PD and ATP5ME and ATP5PB and ATP5MG and ATP5MF and ATP5PF) or (ATP5MG and ATP5MC2 and NSF and ATP5PD and ATP5MF and ATP5PB and ATP5PF and ATP5ME) or (NSF and ATP5PB and ATP5PD and ATP5ME and ATP5MC3 and ATP5MG and ATP5MF and ATP5PF) or (ATP5MG and NSF and ATP5PD and ATP5MF and ATP5MC2 and ATP5PB and ATP5PF and ATP5ME) or (ATP5MC3 and ATP5MG and NSF and ATP5PD and ATP5PB and ATP5PF and ATP5MF and ATP5ME) or (ATP5MC3 and ATP5MG and NSF and ATP5PD and ATP5PF and ATP5MF and ATP5ME and ATP5PB) or (ATP5MG and NSF and ATP5PD and ATP5PB and ATP5MF and ATP5PF and ATP5MC1 and ATP5ME) or (NSF and ATP5PB and ATP5PD and ATP5PF and ATP5MC1 and ATP5ME and ATP5MG and ATP5MF) or (ATP5MC2 and NSF and ATP5PD and ATP5ME and ATP5PB and ATP5MG and ATP5MF and ATP5PF) or (ATP5MC2 and NSF and ATP5MF and ATP5PB and ATP5PD and ATP5ME and ATP5MG and ATP5PF) or (ATP5MG and NSF and ATP5PD and ATP5PB and ATP5MF and ATP5MC1 and ATP5PF and ATP5ME) or (ATP5MG and NSF and ATP5MC1 and ATP5MF and ATP5PB and ATP5PF and ATP5PD and ATP5ME) or (ATP5MC3 and ATP5MG and NSF and ATP5PD and ATP5PF and ATP5MF and ATP5PB and ATP5ME) or (NSF and ATP5PB and ATP5PD and ATP5ME and ATP5MG and ATP5MC2 and ATP5MF and ATP5PF) or (ATP5MC3 and ATP5MG and NSF and ATP5PD and ATP5PB and ATP5PF and ATP5MF and ATP5ME) or (ATP5MG and NSF and ATP5PD and ATP5MF and ATP5PF and ATP5ME and ATP5MC3 and ATP5PB) or (NSF and ATP5PB and ATP5PF and ATP5PD and ATP5MC1 and ATP5ME and ATP5MG and ATP5MF) or (ATP5MG and NSF and ATP5MC1 and ATP5PD and ATP5MF and ATP5PF and ATP5ME and ATP5PB) or (ATP5MG and NSF and ATP5PD and ATP5MF and ATP5PB and ATP5PF and ATP5MC1 and ATP5ME) or (NSF and ATP5MF and ATP5PB and ATP5PD and ATP5MC1 and ATP5ME and ATP5MG and ATP5PF) or (ATP5MG and ATP5MC2 and NSF and ATP5PD and ATP5PB and ATP5MF and ATP5PF and ATP5ME)) and ATP5PO and ATP5MGL and DMAC2L

3. Thioredoxin reductase (NADPH), EC 1.8.1.9, 1.6.4.5
   H+ + Nicotinamide adenine dinucleotide phosphate - reduced + Oxidized thioredoxin → Nicotinamide adenine dinucleotide phosphate + Reduced thioredoxin  (cytosol)
   Genes: TXNRD1 or TXNRD1 or TXNRD1 or TXNRD1

4. CYOOm2i
   4 Ferrocytochrome C [mitochondria] + 8 H+ [mitochondria] + O2 [mitochondria] → 4 Ferricytochrome c [mitochondria] + 2 H2O [mitochondria] + 4 H+ [inner mitochondrial compartment]
   Genes: (UQCRC1 and UQCRH and MT-CYB and UQCR11 and UQCR10 and UQCRC2 and CYC1 and UQCRFS1 and UQCRQ and UQCRB and COX6A1 and COX7A2 and COX6B1 and COX7C and COX4I1 and COX7B and COX5B and COX6A2 and COX6C and COX7B2 and COX8A and COX5A and COX8C) or (UQCRC1 and UQCRH and UQCR10 and UQCR11 and MT-CYB and UQCRC2 and UQCRFS1 and CYC1 and UQCRQ and UQCRB and COX6A1 and COX7A2 and COX6B1 and COX7C and COX4I1 and COX7B and COX5B and COX6A2 and COX6C and COX7B2 and COX8A and COX5A and COX8C)

5. CYOR u10mi
   2 Ferricytochrome c [mitochondria] + 2 H+ [mitochondria] + Ubiquinol-10 [mitochondria] → 2 Ferrocytochrome C [mitochondria] + 4 H+ [inner mitochondrial compartment] + Ubiquinone-10 [mitochondria]
   Genes: (UQCRC1 and UQCRH and MT-CYB and UQCR10 and UQCR11 and UQCRC2 and UQCRFS1 and CYC1 and UQCRQ and UQCRB) or (UQCRC1 and UQCRH and MT-CYB and UQCR10 and UQCR11 and UQCRC2 and CYC1 and UQCRFS1 and UQCRQ and UQCRB)